Fatty acid oxidation in Megasphaera nov ERR1022370
Subsystem of AGORA2 Megasphaera nov ERR1022370, a genome-scale metabolic model of Megasphaera nov ERR1022370, version 2.01. It holds 8 reactions and 5 genes.
Reactions are grouped by the subsystem they have in other AGORA2 strains.

- Acetyl-CoA + Butanoyl-CoA <=> 3-Oxohexanoyl-CoA + Coenzyme A in the cytoplasm. acetyl-CoA C-acyltransferase (butanoyl-CoA) (r) (EC 2.3.1.16), encoded by ERR1022370.contigs.RAST.CDS.1891 or ERR1022370.contigs.RAST.CDS.1887 or ERR1022370.contigs.RAST.CDS.1891 or ERR1022370.contigs.RAST.CDS.1887.
- Acetyl-CoA + Hexanoyl-CoA (n-C6:0CoA) <=> 3-Oxooctanoyl-CoA + Coenzyme A in the cytoplasm. acetyl-CoA C-acyltransferase (hexanoyl-CoA) (r) (EC 2.3.1.16), encoded by ERR1022370.contigs.RAST.CDS.1891 or ERR1022370.contigs.RAST.CDS.1887.
- Acetyl-CoA + Octanoyl-CoA (n-C8:0CoA) <=> 3-Oxodecanoyl-CoA + Coenzyme A in the cytoplasm. acetyl-CoA C-acyltransferase (octanoyl-CoA) (r) (EC 2.3.1.16), encoded by ERR1022370.contigs.RAST.CDS.1887 or ERR1022370.contigs.RAST.CDS.1891.
- Acetyl-CoA + Decanoyl-CoA (n-C10:0CoA) <=> 3-Oxododecanoyl-CoA + Coenzyme A in the cytoplasm. acetyl-CoA C-acyltransferase (decanoyl-CoA) (r) (EC 2.3.1.16), encoded by ERR1022370.contigs.RAST.CDS.1887 or ERR1022370.contigs.RAST.CDS.1891.
- Acetyl-CoA + Dodecanoyl-CoA (n-C12:0CoA) <=> 3-Oxotetradecanoyl-CoA + Coenzyme A in the cytoplasm. acetyl-CoA C-acyltransferase (dodecanoyl-CoA) (r) (EC 2.3.1.16), encoded by ERR1022370.contigs.RAST.CDS.1887 or ERR1022370.contigs.RAST.CDS.1891.
- Acetyl-CoA + Tetradecanoyl-CoA (n-C14:0CoA) <=> 3-oxopalmitoyl-CoA(4-) + Coenzyme A in the cytoplasm. acetyl-CoA C-acyltransferase (tetradecanoyl-CoA) (r) (EC 2.3.1.16), encoded by ERR1022370.contigs.RAST.CDS.1887 or ERR1022370.contigs.RAST.CDS.1891.
- acyl carrier protein + Acetyl-CoA <=> Acetyl-ACP + Coenzyme A in the cytoplasm. Acetyl Coenzyme A Acp Transacylase (EC 2.3.1.38), encoded by ERR1022370.contigs.RAST.CDS.773 and ERR1022370.contigs.RAST.CDS.768.
- acyl carrier protein + Malonyl-CoA <=> Coenzyme A + Malonyl-[acyl-carrier protein] in the cytoplasm. Malonyl Coenzyme A-Acp Transacylase (EC 2.3.1.85), encoded by ERR1022370.contigs.RAST.CDS.772.